Lactobacillus plantarum strain CIF17AN2 (Tjmoutinho/Lactobacillus), a genome-scale metabolic model of Lactiplantibacillus plantarum: subsystems with one or two reactions
The model file names no subsystems; reactions are grouped by the subsystem or pathway that their identifiers have in BiGG, VMH, KEGG or MetaCyc, so a group may be only a fragment of its pathway.

Biosynthesis of siderophore group nonribosomal peptides
1. Isochorismate pyruvate-hydrolase (rxn02177_c), EC 3.3.2.1
   H2O + Isochorismate → Pyruvate + 2,3-Dihydroxy-2,3-dihydrobenzoate  (cytosol)
   Genes: 1590_._344_._peg_._1003

Limonene and pinene degradation
1. trans-2-Methyl-5-isopropylhexa-2,5-dienal dehydrogenase (rxn04271_c), EC 1.2.1.-
   H2O + NAD + trans-2-Methyl-5-isopropylhexa-2,5-dienal ⇌ NADH + 2 H+ + trans-2-Methyl-5-isopropylhexa-2,5-dienoic acid  (cytosol)
   Genes: 1590_._344_._peg_._2678
2. cis-2-Methyl-5-isopropylhexa-2,5-dienal dehydrogenase (rxn04270_c), EC 1.2.1.-
   H2O + NAD + cis-2-Methyl-5-isopropylhexa-2,5-dienal ⇌ NADH + 2 H+ + cis-2-Methyl-5-isopropylhexa-2,5-dienoic acid  (cytosol)
   Genes: 1590_._344_._peg_._2678

S-adenosyl-L-methionine cycle I
1. S-ribosylhomocysteine lyase (rxn05958_c), EC 4.4.1.21
   S-Ribosylhomocysteine → Homocysteine + 4-5-dihydroxy-2-3-pentanedione  (cytosol)
   Genes: 1590_._344_._peg_._1435

superpathway of purines degradation in plants
1. Guanosine aminohydrolase (rxn01547_c), EC 3.5.4.15
   H2O + H+ + Guanosine ⇌ NH3 + Xanthosine  (cytosol)
   Genes: 1590_._344_._peg_._2693

homospermidine biosynthesis
1. Spermidine:putrescine 4-aminobutyltransferase (propane-1,3-diamine-forming) (rxn01405_c), EC 2.5.1.44, 2.5.1.45
   Putrescine + Spermidine ⇌ 1,3-Propanediamine + Homospermidine  (cytosol)
   Genes: 1590_._344_._peg_._853

(aminomethyl)phosphonate degradation
1. diphosphate phosphohydrolase (rxn00001_c), EC 3.6.1.1
   H2O + PPi → 2 Phosphate + H+  (cytosol)
   Genes: 1590_._344_._peg_._694

Tropane, piperidine and pyridine alkaloid biosynthesis
1. Putrescine:putrescine 4-aminobutyltransferase (ammonia-forming) (rxn00015_c), EC 2.5.1.44
   2 Putrescine ⇌ NH3 + Homospermidine  (cytosol)
   Genes: 1590_._344_._peg_._853

Ascorbate and aldarate metabolism
1. galactarate hydro-lyase (5-dehydro-4-deoxy-D-glucarate-forming) (rxn03887_c), EC 4.2.1.42
   D-Mucic acid → H2O + 5-Dehydro-4-deoxy-D-glucarate  (cytosol)
   Genes: 1590_._344_._peg_._2041 or 1590_._344_._peg_._2042 or 1590_._344_._peg_._3056
2. rxn07493 (rxn07493_c), EC 2.7.7.-, 2.7.7.69
   Phosphate + H+ + GDP-L-galactose ⇌ GDP + L-Galactose 1-phosphate  (cytosol)
   Genes: 1590_._344_._peg_._665

2-deoxy-D-glucose 6-phosphate degradation
1. 2-deoxy-D-gluconate 3-dehydrogenase (rxn02842_c), EC 1.1.1.125
   NAD + 2-Deoxy-D-gluconate ⇌ NADH + H+ + 3-Dehydro-2-deoxy-D-gluconate  (cytosol)
   Genes: 1590_._344_._peg_._141

pyruvate fermentation to opines
1. N-(D-1-carboxyethyl)-beta-alanine:NAD+ oxidoreductase (beta-alanine-forming) (rxn00655_c), EC 1.5.1.26
   H2O + NAD + beta-Alanopine ⇌ NADH + Pyruvate + H+ + beta-Alanine  (cytosol)
   Genes: 1590_._344_._peg_._669

2-O-alpha-mannosyl-D-glycerate degradation
1. 2-O-(6-phospho-alpha-D-mannosyl)-D-glycerate 6-phosphomannohydrolase (rxn08884_c), EC 3.2.1.170
   H2O + 2(alpha-D-Mannosyl-6-phosphate)-D-glycerate ⇌ H+ + Glycerate + D-mannose-6-phosphate  (cytosol)
   Genes: 1590_._344_._peg_._126

L-proline biosynthesis II (from arginine)
1. L-Citrulline N5-carbamoyldihydrolase (rxn00465_c), EC 3.5.1.20
   H2O + 2 H+ + Citrulline ⇌ CO2 + NH3 + Ornithine  (cytosol)
   Genes: 1590_._344_._peg_._111 or 1590_._344_._peg_._232 or 1590_._344_._peg_._2677 or 1590_._344_._peg_._2892

poly(ribitol phosphate) wall teichoic acid biosynthesis I (B. subtilis)
1. UDP-N-acetyl-D-mannosamine:N-acetyl-beta-D-glucosaminyldiphosphoundecaprenol beta-1,4-N-acetylmannosaminyltransferase (rxn03852_c), EC 2.4.1.187
   UDP-N-acetyl-D-mannosamine + Undecaprenyl diphospho N-acetyl-glucosamine ⇌ UDP + N-Acetyl-beta-D-mannosaminyl-1,4-N-acetyl-D- glucosaminyldiphosphoundecaprenol  (cytosol)
   Genes: 1590_._344_._peg_._2236

fructan biosynthesis
1. sucrose:sucrose 1'-beta-D-fructosyltransferase (rxn00012_c), EC 2.4.1.99
   2 Sucrose ⇌ D-Glucose + 1F-beta-D-Fructosylsucrose  (cytosol)
   Genes: 1590_._344_._peg_._2237 or 1590_._344_._peg_._739

glycerol degradation I
1. glycerol transport in/out via diffusion reversible (rxn05581_c)
   Glycerol [cytosol] ⇌ Glycerol [extracellular]
   Genes: 1590_._344_._peg_._192 or 1590_._344_._peg_._2029 or 1590_._344_._peg_._2872 or 1590_._344_._peg_._295 or 1590_._344_._peg_._347

citrate lyase activation
1. ATP:3'-dephospho-CoA 5-triphosphoribosyltransferase (rxn09320_c), EC 2.4.2.52, 2.7.8.25
   ATP + Dephospho-CoA ⇌ Adenine + 2'-(5''-triphosphoribosyl)-3'-dephospho-CoA  (cytosol)
   Genes: 1590_._344_._peg_._2156

Clavulanic acid biosynthesis
1. rxn03762 (rxn03762_c), EC 2.5.1.66
   L-Arginine + Glyceraldehyde3-phosphate ⇌ Phosphate + H+ + L-N2-(2-Carboxyethyl)arginine  (cytosol)
   Genes: 1590_._344_._peg_._1706 or 1590_._344_._peg_._2144

Synthesis and degradation of ketone bodies
1. acetyl-CoA:acetoacetyl-CoA C-acetyltransferase (thioester-hydrolysing, carboxymethyl-forming) (rxn01454_c), EC 2.3.3.10, 4.1.3.5
   H2O + Acetyl-CoA + Acetoacetyl-CoA → CoA + H+ + HMG-CoA  (cytosol)
   Genes: 1590_._344_._peg_._535

Arachidonic acid metabolism
1. Glutathione: 15-HPETE oxidoreductase (rxn04841_c), EC 1.11.1.9
   2 GSH + 15(S)-HPETE ⇌ H2O + Oxidized glutathione + 15(S)-HETE  (cytosol)
   Genes: 1590_._344_._peg_._391
2. Glutathione: 5-HPETE oxidoreductase (rxn04840_c), EC 1.11.1.9
   2 GSH + 5(S)-HPETE ⇌ H2O + Oxidized glutathione + 5-HETE  (cytosol)
   Genes: 1590_._344_._peg_._391

Ether lipid metabolism
1. rxn07261 (rxn07261_c), EC 2.7.8.1
   CMP + 2 H+ + Plasmenylethanolamine ⇌ CDPethanolamine + 1-Alkenyl-2-acylglycerol  (cytosol)
   Genes: 1590_._344_._peg_._1251
2. CDPethanolamine:1-alkyl-2-acylglycerol ethanolaminephosphotransferase (rxn07100_c), EC 2.7.8.1
   CDPethanolamine + 1-Alkyl-2-acylglycerol ⇌ CMP + 2 H+ + 1-Alkyl-2-acylglycerophosphoethanolamine  (cytosol)
   Genes: 1590_._344_._peg_._1251

Lipoic acid metabolism
1. ATP:lipoate adenylyltransferase (rxn07584_c), EC 2.7.7.63
   ATP + Lipoate ⇌ PPi + Lipoyl-AMP  (cytosol)
   Genes: 1590_._344_._peg_._777 or 1590_._344_._peg_._847

succinoglycan biosynthesis
1. UDP galactose:undecaprenyl-phosphate galactose phosphotransferase (rxn01119_c), EC 2.7.8.6
   UDP-galactose + Undecaprenylphosphate ⇌ UMP + alpha-D-Galactosyl-diphosphoundecaprenol  (cytosol)
   Genes: 1590_._344_._peg_._1173 or 1590_._344_._peg_._2058 or 1590_._344_._peg_._3089

Polycyclic aromatic hydrocarbon degradation
1. rxn03921 (rxn03921_c), EC 1.2.1.-
   H2O + NAD + 1-Hydroxy-2-naphthaldehyde ⇌ NADH + 2 H+ + 1-Hydroxy-2-naphthoate  (cytosol)
   Genes: 1590_._344_._peg_._2678
2. 2-formylbenzoate:NAD+ oxidoreductase (rxn03915_c), EC 1.2.1.78
   H2O + NAD + o-Formylbenzoic acid ⇌ NADH + 2 H+ + Phthalate  (cytosol)
   Genes: 1590_._344_._peg_._2678

Chloroalkane and chloroalkene degradation
1. trans-3-Chloro-2-propene-1-ol:NAD+ oxidoreductase (rxn14054_c), EC 1.1.1.1
   NAD + trans-3-Chloro-2-propene-1-ol ⇌ NADH + H+ + 3-Chloroallyl aldehyde  (cytosol)
   Genes: 1590_._344_._peg_._1008 or 1590_._344_._peg_._1068 or 1590_._344_._peg_._1928 or 1590_._344_._peg_._480 or 1590_._344_._peg_._74
2. cis-3-Chloro-2-propene-1-ol:NAD+ oxidoreductase (rxn14089_c), EC 1.1.1.1
   NAD + cis-3-Chloro-2-propene-1-ol ⇌ NADH + H+ + cis-3-Chloroallyl aldehyde  (cytosol)
   Genes: 1590_._344_._peg_._1008 or 1590_._344_._peg_._1068 or 1590_._344_._peg_._1928 or 1590_._344_._peg_._480 or 1590_._344_._peg_._74

Flavone and flavonol biosynthesis
1. S-Adenosyl-L-methionine:5,7,4'-trihydroxyflavone 4'-O-methyltransferase (rxn02548_c), EC 2.1.1.75
   S-Adenosyl-L-methionine + Apigenin ⇌ S-Adenosyl-homocysteine + H+ + Acacetin  (cytosol)
   Genes: 1590_._344_._peg_._1870 or 1590_._344_._peg_._2005

Butanoate metabolism
1. (R)-Acetoin racemase (rxn02115_c), EC 5.1.2.4
   ACTN ⇌ (S)-Acetoin  (cytosol)
   Genes: 1590_._344_._peg_._971

rubber biosynthesis
1. Farnesyl diphosphate:Isopentenyl diphosphate farnesyl cistransferase (rxn03843_c), EC 2.5.1.-
   Isopentenyldiphosphate + Farnesyldiphosphate → PPi + H+ + trans,trans,cis-Geranylgeranyl diphosphate  (cytosol)
   Genes: 1590_._344_._peg_._551

Nitrogen metabolism
1. nitrite:NADP+ oxidoreductase (rxn00572_c), EC 1.7.1.2, 1.7.1.3
   H2O + NADP + Nitrite ⇌ NADPH + H+ + Nitrate  (cytosol)
   Genes: 1590_._344_._peg_._2440

sophoraflavanone G biosynthesis
1. dimethylallyl-diphosphate:leachianone-G 2''-dimethylallyltransferase (rxn14090_c), EC 2.5.1.71
   DMAPP + Leachianone G ⇌ PPi + H+ + Sophoraflavanone G  (cytosol)
   Genes: 1590_._344_._peg_._929

galactitol degradation
1. galactitol-1-phosphate:NAD+ oxidoreductase (rxn03489_c), EC 1.1.1.251
   NAD + Galactitol 1-phosphate ⇌ NADH + L-Tagatose 6-phosphate  (cytosol)
   Genes: 1590_._344_._peg_._102

glycerol degradation V
1. Phosphoenolpyruvate:glycerone phosphotransferase (rxn00745_c), EC 2.7.1.121
   Phosphoenolpyruvate + Glycerone ⇌ Pyruvate + Glycerone-phosphate  (cytosol)
   Genes: 1590_._344_._peg_._346 or 1590_._344_._peg_._346 or 1590_._344_._peg_._345 or (1590_._344_._peg_._343 or 1590_._344_._peg_._344)

Fatty Acid Degradation
1. primary_alcohol:NAD+ oxidoreductase (rxn05871_c), EC 1.1.1.1, 1.1.1.71
   NAD + 1-Alcohol ⇌ NADH + H+ + RCHO  (cytosol)
   Genes: 1590_._344_._peg_._1008 or 1590_._344_._peg_._1068 or 1590_._344_._peg_._1928 or 1590_._344_._peg_._480 or 1590_._344_._peg_._74
2. Acetyl-CoA:acetyl-CoA C-acetyltransferase (rxn00178_c), EC 2.3.1.9
   2 Acetyl-CoA → CoA + Acetoacetyl-CoA  (cytosol)

heterolactic fermentation
1. rxn11040 (rxn11040_c), EC 1.1.1.343, 1.1.1.44
   NAD + 6-Phospho-D-gluconate ⇌ NADH + CO2 + D-Ribulose5-phosphate  (cytosol)
   Genes: 1590_._344_._peg_._2077 or 1590_._344_._peg_._892

ATP biosynthesis
1. F(1)-ATPase (rxn10042_c), EC 3.6.3.14, 7.1.2.2
   ADP [cytosol] + Phosphate [cytosol] + 4 H+ [extracellular] ⇌ H2O [cytosol] + ATP [cytosol] + 3 H+ [cytosol]
   Genes: 1590_._344_._peg_._2145 and 1590_._344_._peg_._2146 and 1590_._344_._peg_._2147 and 1590_._344_._peg_._2148

D-Alanine metabolism
1. alanine racemase (rxn00283_c), EC 5.1.1.1
   L-Alanine ⇌ D-Alanine  (cytosol)
   Genes: 1590_._344_._peg_._1695 or 1590_._344_._peg_._1593
2. D-AlanineD-Alanine ligase (ADP-forming) (rxn00851_c), EC 6.3.2.4
   ATP + 2 D-Alanine → ADP + Phosphate + H+ + Ala-Ala  (cytosol)

Citrate cycle (TCA cycle)
1. (S)-malate hydro-lyase (fumarate-forming) (rxn00799_c), EC 4.2.1.2
   L-Malate ⇌ H2O + Fumarate  (cytosol)
   Genes: 1590_._344_._peg_._1534

Lipopolysaccharide biosynthesis
1. CTP:3-deoxy-D-manno-octulosonate cytidylyltransferase (rxn02405_c), EC 2.7.7.38
   CTP + KDO → PPi + H+ + CMP-KDO  (cytosol)
   Genes: 1590_._344_._peg_._552

superpathway of methylglyoxal degradation
1. D-lactate dehydrogenase (rxn08783_c), EC 1.1.-.-, 1.1.2.4, 1.1.5.-
   D-Lactate + Ubiquinone-8 → Pyruvate + Ubiquinol-8  (cytosol)
   Genes: 1590_._344_._peg_._1319 or 1590_._344_._peg_._545

aerobic respiration I (cytochrome c)
1. dihydronicotinamide adenine dinucleotide-coenzyme Q reductase (rxn08975_c), EC 1.6.5.2, 1.6.5.3, 1.6.5.9
   NADH + H+ + Ubiquinone-8 → NAD + Ubiquinol-8  (cytosol)
   Genes: 1590_._344_._peg_._463

dibenzothiophene desulfurization
1. 2'-hydroxybiphenyl-2-sulfinate sulfohydrolase (rxn05060_c), EC 3.13.1.3
   H2O + 2'-Hydroxybiphenyl-2-sulfinate ⇌ Sulfite + 2-Biphenylol  (cytosol)
   Genes: 1590_._344_._peg_._350 or 1590_._344_._peg_._364 or 1590_._344_._peg_._367

lactose degradation II
1. 3-Ketolactose galactohydrolase (rxn03273_c), EC 3.2.1.23
   H2O + 3-Ketolactose ⇌ beta-D-Glucose + 3-Keto-beta-D-galactose  (cytosol)
   Genes: 1590_._344_._peg_._165

Carotenoid biosynthesis
1. violaxanthin-neoxanthin isomerase (epoxide-opening) (rxn04757_c), EC 5.3.99.9
   Violaxanthin ⇌ Neoxanthin  (cytosol)
   Genes: 1590_._344_._peg_._2009 or 1590_._344_._peg_._2261
2. violaxanthin-neoxanthin isomerase (epoxide-opening) (rxn04760_c), EC 5.3.99.9
   9'-cis-Neoxanthin ⇌ 9-cis-Violaxanthin  (cytosol)
   Genes: 1590_._344_._peg_._2009 or 1590_._344_._peg_._2261

Cyanoamino acid metabolism
1. (Z)-phenylacetaldehyde-oxime hydro-lyase (rxn07454_c), EC 4.99.1.7
   (Z)-Phenylacetaldehyde oxime ⇌ H2O + Benzyl cyanide  (cytosol)
   Genes: 1590_._344_._peg_._1695

ophiobolin F biosynthesis
1. geranylgeranyl-diphosphate:isopentenyl-diphosphate transtransferase (rxn05287_c), EC 2.5.1.81
   Isopentenyldiphosphate + Geranylgeranyl diphosphate → PPi + H+ + pendp  (cytosol)
   Genes: (1590_._344_._peg_._1517 or 1590_._344_._peg_._1570) or 1590_._344_._peg_._1569

Metabolism of xenobiotics by cytochrome P450
1. Trichloroethanol:NAD+ oxidoreductase (rxn04908_c), EC 1.1.1.1
   NADH + H+ + Chloral hydrate ⇌ H2O + NAD + Trichloroethanol  (cytosol)
   Genes: 1590_._344_._peg_._1008 or 1590_._344_._peg_._1068 or 1590_._344_._peg_._1928 or 1590_._344_._peg_._480 or 1590_._344_._peg_._74

Glycosphingolipid biosynthesis - ganglio series
1. CMP-N-acetylneuraminate:alpha-N-acetylneuraminyl-2,3-beta-D-galactoside alpha-2,8-N-acetylneuraminyltransferase (rxn06735_c), EC 2.4.99.8
   CMP-N-acetylneuraminate + GM3 ⇌ CMP + H+ + GD3  (cytosol)
   Genes: 1590_._344_._peg_._953
2. D-Galactosyl-N-acetyl-D-galactosaminyl-(N-acetylneuraminyl)-D- galactosyl-D-glucosylceramide galactohydrolase (rxn11612_c), EC 3.2.1.23
   H2O + GM1 ⇌ Galactose + GM2  (cytosol)
   Genes: 1590_._344_._peg_._165

Benzoate degradation
1. 4-Carboxymuconolactone carboxy-lyase (rxn02483_c), EC 4.1.1.44
   H+ + 4-Carboxymuconolactone → CO2 + 3-oxoadipate-enol-lactone  (cytosol)
   Genes: 1590_._344_._peg_._1138 or 1590_._344_._peg_._1909
2. 4-hydroxybenzoate,NADPH:oxygen oxidoreductase (1-hydroxylating, decarboxylating) (rxn00963_c), EC 1.14.13.64
   H2O + NADP + CO2 + Quinol → NADPH + O2 + 2 H+ + 4-Hydroxybenzoate  (cytosol)

L-methionine salvage from L-homocysteine
1. S-methylmethionine homocysteine transmethylase (rxn08703_c), EC 2.1.1.10
   Homocysteine + S-Methyl-L-methionine ⇌ 2 L-Methionine + H+  (cytosol)
   Genes: 1590_._344_._peg_._2705

Zeatin biosynthesis
1. 2-Isopentenyl-diphosphate:ATP delta2-isopentenyltransferase (rxn07841_c), EC 2.5.1.-, 2.5.1.112
   ATP + DMAPP ⇌ PPi + H+ + Isopentenyl-ATP  (cytosol)
   Genes: 1590_._344_._peg_._2420
2. 2-Isopentenyl-diphosphate:ADP delta2-isopentenyltransferase (rxn07842_c), EC 2.5.1.-, 2.5.1.112
   ADP + DMAPP ⇌ PPi + H+ + Isopentenyl-ADP  (cytosol)
   Genes: 1590_._344_._peg_._2420

L-lysine biosynthesis V
1. rxn04658 (rxn04658_c), EC 1.2.1.-
   NADPH + H+ + N2-Acetyl-L-aminoadipyl-delta-phosphate → NADP + Phosphate + N2-Acetyl-L-aminoadipate semialdehyde  (cytosol)
   Genes: 1590_._344_._peg_._2678

Sesquiterpenoid and triterpenoid biosynthesis
1. (2E,6E)-farnesyl-diphosphate lyase [(3E,6E)-alpha-farnesene-forming] (rxn14294_c), EC 4.2.3.46
   Farnesyldiphosphate ⇌ PPi + H+ + alpha-Farnesene  (cytosol)
   Genes: 1590_._344_._peg_._564

Drug metabolism - other enzymes
1. 5-fluorouridine monophosphate:diphosphate phospho-alpha-D-ribosyl-transferase (rxn11759_c), EC 2.4.2.10
   PRPP + 5-FU ⇌ PPi + 5-Fluorouridine monophosphate  (cytosol)
   Genes: 1590_._344_._peg_._786
2. 5'-deoxy-5-fluorocytidine aminohydrolase (rxn11749_c), EC 3.5.4.5
   H2O + H+ + 5'-Deoxy-5-fluorocytidine ⇌ NH3 + Doxifluridine  (cytosol)
   Genes: 1590_._344_._peg_._950

Styrene degradation
1. AMID5 (rxn03839_c), EC 3.5.1.4
   H2O + Acrylamide → NH3 + Acrylate  (cytosol)
   Genes: 1590_._344_._peg_._1755

C5-Branched dibasic acid metabolism
1. methyloxaloacetate carboxy-lyase (2-oxobutanoate-forming) (rxn00736_c), EC 4.1.1.3
   CO2 + 2-Oxobutyrate ⇌ H+ + Methyloxaloacetate  (cytosol)
   Genes: 1590_._344_._peg_._1837

Tyrosine metabolism
1. 4-Hydroxyphenylpyruvate:oxygen oxidoreductase (decarboxylating) (rxn00033_c), EC 1.2.3.13
   O2 + 2 p-hydroxyphenylpyruvate ⇌ 2 CO2 + 2 4-Hydroxyphenylacetate  (cytosol)
   Genes: 1590_._344_._peg_._1297 or 1590_._344_._peg_._1300 or 1590_._344_._peg_._857
2. 3,4-Dihydroxyphenylethyleneglycol:NAD+ oxidoreductase (rxn03333_c), EC 1.1.1.1
   NAD + 3,4-Dihydroxyphenylethyleneglycol ⇌ NADH + H+ + 3,4-Dihydroxymandelaldehyde  (cytosol)
   Genes: 1590_._344_._peg_._1008 or 1590_._344_._peg_._1068 or 1590_._344_._peg_._1928 or 1590_._344_._peg_._480 or 1590_._344_._peg_._74

sedoheptulose bisphosphate bypass
1. ATP:Sedoheptulose 7-phosphate 1-phosphotransferase (rxn01343_c), EC 2.7.1.11
   ATP + Sedoheptulose7-phosphate ⇌ ADP + H+ + Sedoheptulose 1,7-bisphosphate  (cytosol)
   Genes: 1590_._344_._peg_._645 or (1590_._344_._peg_._2106 or 1590_._344_._peg_._2381)

pentose phosphate pathway (oxidative branch) I
1. D-glucose-6-phosphate:NADP+ 1-oxidoreductase (rxn00604_c), EC 1.1.1.363, 1.1.1.49
   NADP + D-glucose-6-phosphate ⇌ NADPH + H+ + 6-phospho-D-glucono-1-5-lactone  (cytosol)
   Genes: 1590_._344_._peg_._821

superpathway of pentose and pentitol degradation
1. D-Arabinonate hydro-lyase (rxn02172_c), EC 4.2.1.5
   D-Arabinonate ⇌ H2O + 2-Dehydro-3-deoxy-D-xylonate  (cytosol)
   Genes: 1590_._344_._peg_._321

L-leucine degradation I
1. 4-methyl-2-oxopentanoate:NAD+ oxidoreductase (CoA-mehtylpropanoylating) (rxn01207_c), EC 1.2.1.25
   NAD + CoA + 4MOP → NADH + CO2 + Isovaleryl-CoA  (cytosol)

L-isoleucine degradation I
1. (S)-3-methyl-2-oxopentanoate:NAD+ 2-oxidoreductase (CoA-methylbutanoylating) (rxn02269_c), EC 1.2.1.-, 1.2.1.25
   NAD + CoA + 3MOP → NADH + CO2 + 2-Methylbutyryl-CoA  (cytosol)

enterobacterial common antigen biosynthesis
1. UDP-N-acetyl-D-glucosamine:undecaprenyl-phosphate N-acetyl-D-glucosamine phosphotransferase (rxn08040_c), EC 2.7.8.33
   UDP-N-acetylglucosamine + Undecaprenylphosphate → UMP + Undecaprenyl diphospho N-acetyl-glucosamine  (cytosol)

superpathway of ergosterol biosynthesis I
1. Squalene synthase (rxn04147_c), EC 2.5.1.21
   NADP + 2 PPi + H+ + Supraene → NADPH + 2 Farnesyldiphosphate  (cytosol)